Pathway: Metabolic pathways - Dreissena polymorpha (zebra mussel) (part 10 of 11)
KEGG pathway dpol01100
Organism: Dreissena polymorpha (zebra mussel) (Eukaryotes > Animals > other Protostomes > Mollusks)
The steps and any description are KEGG's general ones. This genome's genes are matched to them by orthology.

## Further reactions
* nLc5Cer <=> nLc6Cer. UDP-D-galactose + nLc5Cer <=> UDP + nLc6Cer (R06033, EC 2.4.1.-). Catalysed by beta-1,4-galactosyltransferase 1: 127864768; beta-1,4-galactosyltransferase 3: 127850430, 127853978, 127864769, 127878707.
* nLc6Cer <=> (Gal)3 (Glc)1 (GlcNAc)3 (Cer)1. UDP-N-acetyl-D-glucosamine + nLc6Cer <=> UDP + G00077 (R06189, EC 2.4.1.150). Catalysed by N-acetyllactosaminide beta-1,6-N-acetylglucosaminyltransferase: 127862716.
* IV3Gala-nLc4-Cer <=> Type II B antigen. GDP-L-fucose + IV3Gala-nLc4-Cer <=> GDP + Type II B antigen (R06027, EC 2.4.1.-). Catalysed by galactoside 2-L-fucosyltransferase 1/2: 127834834, 127838058, 127841322, 127845359, 127848546, 127858400, 127862968, 127866168, 127877154, 127878513.
* Type II B antigen <=> III3,IV2Fuca,IV3Gala-nLc4-Cer. Type II B antigen + GDP-L-fucose <=> III3,IV2Fuca,IV3Gala-nLc4-Cer + GDP (R13174, EC 2.4.1.65). Catalysed by galactoside 3(4)-fucosyltransferase 3: 127857225.
* Paragloboside <=> IV2Fuc-nLc4Cer. GDP-L-fucose + Paragloboside <=> GDP + IV2Fuc-nLc4Cer (R06024, EC 2.4.1.69). Catalysed by galactoside 2-L-fucosyltransferase 1/2: 127834834, 127838058, 127841322, 127845359, 127848546, 127858400, 127862968, 127866168, 127877154, 127878513.
* IV2Fuc-nLc4Cer <=> III3,IV2Fuc-nLc4Cer. GDP-L-fucose + IV2Fuc-nLc4Cer <=> GDP + III3,IV2Fuc-nLc4Cer (R06095, EC 2.4.1.152, 2.4.1.65, 2.4.1.-). Catalysed by galactoside 3(4)-fucosyltransferase 3: 127857225; 4-galactosyl-N-acetylglucosaminide 3-alpha-L-fucosyltransferase: 127841083; galactoside alpha-1,3-fucosyltransferase 4: 127879837; galactoside alpha-1,3-fucosyltransferase 5: 127842686; galactoside alpha-1,3-fucosyltransferase 6: 127841082, 127862126.
* Paragloboside <=> III3Fuc-nLc4Cer. GDP-L-fucose + Paragloboside <=> GDP + III3Fuc-nLc4Cer (R06025, EC 2.4.1.152, 2.4.1.65, 2.4.1.-). Catalysed by galactoside 3(4)-fucosyltransferase 3: 127857225; 4-galactosyl-N-acetylglucosaminide 3-alpha-L-fucosyltransferase: 127841083; galactoside alpha-1,3-fucosyltransferase 4: 127879837; galactoside alpha-1,3-fucosyltransferase 5: 127842686; galactoside alpha-1,3-fucosyltransferase 6: 127841082, 127862126.
* Dolichyl diphosphate <=> Dolichyl phosphate. Dolichyl diphosphate + H2O <=> Dolichyl phosphate + Orthophosphate (R01004, EC 3.6.1.43). Catalysed by dolichyldiphosphatase: 127836969.
* Peptide <=> L-Proline. Peptide + H2O <=> L-Proline + Peptide (R00135, EC 3.4.11.5). Catalysed by proline iminopeptidase: 127855430; cytosol aminopeptidase: 127840917.
* Pyridoxal <=> Pyridoxal phosphate. Pyridoxal phosphate + H2O <=> Pyridoxal + Orthophosphate (R00173, EC 3.1.3.74). Catalysed by pyridoxal phosphate phosphatase PHOSPHO2: 127854426.
* 4-Hydroxy-2-oxoglutarate <=> Glyoxylate. 4-Hydroxy-2-oxoglutarate <=> Pyruvate + Glyoxylate (R00470, EC 4.1.3.16). Catalysed by 4-hydroxy-2-oxoglutarate aldolase: 127842163.
* L-Asparagine <=> L-Aspartate. L-Asparagine + H2O <=> L-Aspartate + Ammonia (R00485, EC 3.5.1.1). Catalysed by L-asparaginase / beta-aspartyl-peptidase: 127872436, 127875462.
* L-Asparagine <=> L-Aspartate. ATP + L-Aspartate + L-Glutamine + H2O <=> AMP + Diphosphate + L-Asparagine + L-Glutamate (R00578, EC 6.3.5.4). Catalysed by asparagine synthase (glutamine-hydrolysing): 127852652.
* ITP <=> IDP. ITP + H2O <=> IDP + Orthophosphate (R00719, EC 3.6.1.5). Catalysed by apyrase: 127842415.
* IDP <=> IMP. IDP + H2O <=> IMP + Orthophosphate (R00961, EC 3.6.1.5, 3.6.1.6). Catalysed by apyrase: 127842415; ectonucleoside triphosphate diphosphohydrolase 5/6: 127873791; soluble calcium-activated nucleotidase 1: 127868691.
* ITP <=> IMP. ITP + H2O <=> IMP + Diphosphate (R00720, EC 3.6.1.66). Catalysed by XTP/dITP diphosphohydrolase: 127874495, 127874496, 127874497.
* ITP <=> IDP. ATP + IDP <=> ADP + ITP (R00722, EC 2.7.4.6). Catalysed by nucleoside-diphosphate kinase: 127833368, 127872330, 127876784, 127876898; adenylate/nucleoside-diphosphate kinase: 127851448.
* Ethanol <=> Acetaldehyde. Ethanol + NAD+ <=> Acetaldehyde + NADH + H+ (R00754, EC 1.1.1.1). Catalysed by S-(hydroxymethyl)glutathione dehydrogenase / alcohol dehydrogenase: 127868073.
* D-Sorbitol <=> D-Fructose. D-Sorbitol + NAD+ <=> D-Fructose + NADH + H+ (R00875, EC 1.1.1.14). Catalysed by L-iditol 2-dehydrogenase: 127853176, 127876629.
* beta-Alanyl-L-arginine <=> beta-Alanine. ATP + L-Arginine + beta-Alanine <=> ADP + Orthophosphate + beta-Alanyl-L-arginine (R00912, EC 6.3.2.11). Catalysed by carnosine synthase: 127831335, 127831459, 127835619, 127835874, 127835878, 127840179, 127842007, 127846254, 127847009, 127847010, 127847019, 127848476.
* P1,P4-Bis(5'-uridyl) tetraphosphate <=> UTP. P1,P4-Bis(5'-uridyl) tetraphosphate + H2O <=> UTP + UMP (R00969, EC 3.6.1.17). Catalysed by bis(5'-nucleosidyl)-tetraphosphatase: 127877637.
* Dolichyl phosphate D-mannose <=> GDP-mannose + Dolichyl phosphate. GDP-mannose + Dolichyl phosphate <=> GDP + Dolichyl phosphate D-mannose (R01009, EC 2.4.1.83). Catalysed by dolichol-phosphate mannosyltransferase: 127869418; dolichol phosphate-mannose biosynthesis regulatory protein: 127836958; dolichol-phosphate mannosyltransferase subunit 3: 127855086, 127856047.
* D-Ribose <=> D-Ribose 5-phosphate. ATP + D-Ribose <=> ADP + D-Ribose 5-phosphate (R01051, EC 2.7.1.15). Catalysed by ribokinase: 127874726.
* ADP-ribose <=> D-Ribose 5-phosphate. ADP-ribose + H2O <=> AMP + D-Ribose 5-phosphate (R01054, EC 3.6.1.13, 3.6.1.53). Catalysed by manganese-dependent ADP-ribose/CDP-alcohol diphosphatase: 127868753; ADP-ribose diphosphatase / 8-oxo-dGDP phosphatase / ADP-D-ribose pyrophosphorylase: 127881839; ADP-ribose diphosphatase: 127837078, 127840352.
* Histamine <=> L-Histidine. L-Histidine <=> Histamine + CO2 (R01167, EC 4.1.1.22). Catalysed by histidine decarboxylase: 127867297, 127867298.
* P1,P4-Bis(5'-guanosyl) tetraphosphate <=> GTP. P1,P4-Bis(5'-guanosyl) tetraphosphate + H2O <=> GTP + GMP (R01232, EC 3.6.1.17). Catalysed by bis(5'-nucleosidyl)-tetraphosphatase: 127877637.
* 2-Oxosuccinamate <=> Oxaloacetate. 2-Oxosuccinamate + H2O <=> Oxaloacetate + Ammonia (R00348, EC 3.5.1.3). Catalysed by omega-amidase: 127841995, 127853117, 127862136.
* Acyl-[acyl-carrier protein] <=> trans-2,3-Dehydroacyl-[acyl-carrier protein]. Acyl-[acyl-carrier protein] + NADP+ <=> trans-2,3-Dehydroacyl-[acyl-carrier protein] + NADPH + H+ (R01404, EC 1.3.1.-). Catalysed by fatty acid synthase, animal type: 127868613; mitochondrial enoyl-[acyl-carrier protein] reductase / trans-2-enoyl-CoA reductase: 127881170.
* D-Xylose <=> D-Xylonolactone. D-Xylose + NADP+ <=> D-Xylonolactone + NADPH + H+ (R01430, EC 1.1.1.179). Catalysed by dihydrodiol dehydrogenase / D-xylose 1-dehydrogenase (NADP): 127835852, 127845338, 127846476.
* D-Xylose <=> Xylitol. Xylitol + NADP+ <=> D-Xylose + NADPH + H+ (R01431, EC 1.1.1.21). Catalysed by aldehyde reductase: 127871482.
* D-Xylose <=> D-Xylulose (R01432, EC 5.3.1.5). Catalysed by xylose isomerase: 127844947.
* Cob(I)alamin <=> Cobamide coenzyme. ATP + Cob(I)alamin <=> Triphosphate + Cobamide coenzyme (R01492, EC 2.5.1.17). Catalysed by cob(I)alamin adenosyltransferase: 127844068.
* Deoxycytidine <=> dCMP. dCMP + H2O <=> Deoxycytidine + Orthophosphate (R01664, EC 3.1.3.5, 3.1.3.89). Catalysed by 5'-nucleotidase: 127840975, 127843595, 127848211, 127868164; 5'-deoxynucleotidase: 127864535; 5'-nucleotidase: 127850985, 127851399, 127851715.
* Deoxycytidine <=> dCMP. ATP + Deoxycytidine <=> ADP + dCMP (R01666, EC 2.7.1.145). Catalysed by deoxynucleoside kinase: 127865105.
* Butanoic acid <=> Butanoyl-CoA. ATP + Butanoic acid + CoA <=> AMP + Diphosphate + Butanoyl-CoA (R01176, EC 6.2.1.2). Catalysed by medium-chain acyl-CoA synthetase: 127866297, 127866313.
* Pyridoxal <=> Pyridoxamine. Pyridoxamine + H2O + Oxygen <=> Pyridoxal + Ammonia + Hydrogen peroxide (R01710, EC 1.4.3.5). Catalysed by pyridoxamine 5'-phosphate oxidase: 127855451.
* Pyridoxal <=> Pyridoxine. Pyridoxine + Oxygen <=> Pyridoxal + Hydrogen peroxide (R01711, EC 1.4.3.5). Catalysed by pyridoxamine 5'-phosphate oxidase: 127855451.
* (R)-S-Lactoylglutathione <=> (R)-Lactate. (R)-S-Lactoylglutathione + H2O <=> Glutathione + (R)-Lactate (R01736, EC 3.1.2.6). Catalysed by hydroxyacylglutathione hydrolase: 127855813, 127855815.
* D-Sorbitol <=> alpha-D-Glucose. D-Sorbitol + NADP+ <=> alpha-D-Glucose + NADPH + H+ (R01787, EC 1.1.1.21). Catalysed by aldehyde reductase: 127871482.
* Sedoheptulose <=> Sedoheptulose 7-phosphate. ATP + Sedoheptulose <=> ADP + Sedoheptulose 7-phosphate (R01844, EC 2.7.1.14). Catalysed by sedoheptulokinase: 127839815.
* D-Glucosamine <=> D-Glucosamine 6-phosphate. ATP + D-Glucosamine <=> ADP + D-Glucosamine 6-phosphate (R01961, EC 2.7.1.1). Catalysed by hexokinase: 127852834, 127852836, 127857141, 127857177.
* Histamine <=> Imidazole-4-acetaldehyde. Histamine + Oxygen + H2O <=> Imidazole-4-acetaldehyde + Ammonia + Hydrogen peroxide (R02150, EC 1.4.3.22). Catalysed by diamine oxidase: 127833438, 127834717, 127860907, 127862483, 127862519, 127862527, 127871114, 127874330, 127878945, 127880334, 127880335, 127880336.
* Imidazole-4-acetaldehyde <=> Imidazole-4-acetate. Imidazole-4-acetaldehyde + NAD+ + H2O <=> Imidazole-4-acetate + NADH + H+ (R04065, EC 1.2.1.3). Catalysed by aldehyde dehydrogenase (NAD+): 127833728, 127845412, 127853030, 127853031, 127877051; aldehyde dehydrogenase family 9 member A1: 127877684; aldehyde dehydrogenase family 7 member A1: 127880145.
* N-Methylhistamine <=> Methylimidazole acetaldehyde. N-Methylhistamine + H2O + Oxygen <=> Methylimidazole acetaldehyde + Ammonia + Hydrogen peroxide (R04674, EC 1.4.3.22, 1.4.3.4). Catalysed by monoamine oxidase: 127836326, 127868780, 127868781; diamine oxidase: 127833438, 127834717, 127860907, 127862483, 127862519, 127862527, 127871114, 127874330, 127878945, 127880334, 127880335, 127880336.
* Methylimidazole acetaldehyde <=> Methylimidazoleacetic acid. Methylimidazole acetaldehyde + NAD+ + H2O <=> Methylimidazoleacetic acid + NADH + H+ (R04996, EC 1.2.1.5). Catalysed by aldehyde dehydrogenase (NAD(P)+): 127834923, 127881352.
* 5alpha-Pregnane-3,20-dione <=> Progesterone. 5alpha-Pregnane-3,20-dione + NADP+ <=> Progesterone + NADPH + H+ (R02208, EC 1.3.1.22). Catalysed by 3-oxo-5-alpha-steroid 4-dehydrogenase 3 / polyprenol reductase: 127840096, 127876108.
* Prostaglandin H2 <=> Prostaglandin G2. Prostaglandin H2 + Acceptor + H2O <=> Prostaglandin G2 + Reduced acceptor (R00073, EC 1.14.99.1). Catalysed by prostaglandin-endoperoxide synthase 2: 127839042.
* Prostaglandin G2 <=> Arachidonate. Arachidonate + 2 Oxygen <=> Prostaglandin G2 (R01590, EC 1.14.99.1). Catalysed by prostaglandin-endoperoxide synthase 2: 127839042.
* Arachidonate <=> Phosphatidylcholine. Phosphatidylcholine + H2O <=> 1-Acyl-sn-glycero-3-phosphocholine + Arachidonate (R01317, EC 3.1.1.4). Catalysed by secretory phospholipase A2: 127848123, 127848419, 127850571, 127850572, 127851513, 127851514, 127866305, 127866317; cytosolic phospholipase A2: 127839039, 127868288, 127868289, 127868291; calcium-independent phospholipase A2: 127865764, 127865806; HRAS-like suppressor 3: 127867741, 127869866.
* 12(S)-HPETE <=> Hepoxilin A3 (R07039, EC 5.4.4.7). Catalysed by hydroperoxy icosatetraenoate dehydratase/isomerase: 127849020, 127849037, 127850057, 127857276, 127859244.
* 12(S)-HPETE <=> Hepoxilin B3 (R07040, EC 5.4.4.7). Catalysed by hydroperoxy icosatetraenoate dehydratase/isomerase: 127849020, 127849037, 127850057, 127857276, 127859244.
* Arachidonate <=> 14,15-EET. Arachidonate + Oxygen + NADPH + H+ <=> 14,15-EET + NADP+ + H2O (R07048, EC 1.14.14.1). Catalysed by cytochrome P450 family 2 subfamily J: 127856874, 127856875, 127866967, 127866970, 127872507.
* Arachidonate <=> 11,12-EET. Arachidonate + Oxygen + NADPH + H+ <=> 11,12-EET + NADP+ + H2O (R07050, EC 1.14.14.1). Catalysed by cytochrome P450 family 2 subfamily J: 127856874, 127856875, 127866967, 127866970, 127872507; long-chain fatty acid omega-monooxygenase: 127850593.
* Arachidonate <=> 8,9-EET. Arachidonate + Oxygen + NADPH + H+ <=> 8,9-EET + NADP+ + H2O (R07051, EC 1.14.14.1). Catalysed by cytochrome P450 family 2 subfamily J: 127856874, 127856875, 127866967, 127866970, 127872507.
* Arachidonate <=> 5,6-EET. Arachidonate + Oxygen + NADPH + H+ <=> 5,6-EET + NADP+ + H2O (R07052, EC 1.14.14.1). Catalysed by cytochrome P450 family 2 subfamily J: 127856874, 127856875, 127866967, 127866970, 127872507.
* Prostaglandin D2 <=> Prostaglandin H2. Prostaglandin H2 <=> Prostaglandin D2 (R02266, EC 5.3.99.2). Catalysed by prostaglandin-H2 D-isomerase / glutathione transferase: 127832641, 127836223, 127844668, 127850713, 127864226, 127865041, 127865295, 127879229, 127879372.
* Nicotinamide-beta-riboside <=> Nicotinamide. Nicotinamide-beta-riboside + Orthophosphate <=> Nicotinamide + alpha-D-Ribose 1-phosphate (R02294, EC 2.4.2.1). Catalysed by purine-nucleoside phosphorylase: 127882011.
* Nicotinamide-beta-riboside <=> Nicotinamide D-ribonucleotide. Nicotinamide D-ribonucleotide + H2O <=> Nicotinamide-beta-riboside + Orthophosphate (R02323, EC 3.1.3.5). Catalysed by 5'-nucleotidase: 127840975, 127843595, 127848211, 127868164; 5'-nucleotidase: 127850985, 127851399, 127851715.
* Nicotinamide D-ribonucleotide <=> NAD+. NAD+ + H2O <=> AMP + Nicotinamide D-ribonucleotide (R00103, EC 3.6.1.22). Catalysed by NAD+ diphosphatase: 127879086.
* Nicotinamide D-ribonucleotide <=> NAD+. ATP + Nicotinamide D-ribonucleotide <=> Diphosphate + NAD+ (R00137, EC 2.7.7.1, 2.7.7.18). Catalysed by nicotinamide mononucleotide adenylyltransferase: 127842326.
* Nicotinamide D-ribonucleotide <=> Nicotinamide. Nicotinamide D-ribonucleotide + Diphosphate <=> Nicotinamide + 5-Phospho-alpha-D-ribose 1-diphosphate (R01271, EC 2.4.2.12). Catalysed by nicotinamide phosphoribosyltransferase: 127832683.
* Nicotinamide-beta-riboside <=> Nicotinamide D-ribonucleotide. ATP + Nicotinamide-beta-riboside <=> ADP + Nicotinamide D-ribonucleotide (R02324, EC 2.7.1.22). Catalysed by nicotinamide/nicotinate riboside kinase: 127877636.
* Bilirubin <=> Biliverdin. Bilirubin + NAD+ <=> Biliverdin + NADH + H+ (R02391, EC 1.3.1.24). Catalysed by biliverdin reductase: 127853288.
* Bilirubin <=> Biliverdin. Bilirubin + NADP+ <=> Biliverdin + NADPH + H+ (R02393, EC 1.3.1.24). Catalysed by biliverdin reductase: 127853288.
* L-Rhamnonate <=> 2-Dehydro-3-deoxy-L-rhamnonate. L-Rhamnonate <=> 2-Dehydro-3-deoxy-L-rhamnonate + H2O (R03774, EC 4.2.1.90). Catalysed by L-rhamnonate dehydratase: 127867943.
* Cysteamine <=> Hypotaurine. Cysteamine + Oxygen <=> Hypotaurine (R02467, EC 1.13.11.19). Catalysed by cysteamine dioxygenase: 127842011.
* Deoxycytidine <=> Deoxyuridine. Deoxycytidine + H2O <=> Deoxyuridine + Ammonia (R02485, EC 3.5.4.5). Catalysed by cytidine deaminase: 127842397, 127882300.
* Deoxyuridine <=> dUMP. ATP + Deoxyuridine <=> ADP + dUMP (R02099, EC 2.7.1.145, 2.7.1.21). Catalysed by thymidine kinase: 127846510, 127866750, 127868910, 127882073; deoxynucleoside kinase: 127865105.
* Deoxyuridine <=> dUMP. dUMP + H2O <=> Deoxyuridine + Orthophosphate (R02102, EC 3.1.3.5, 3.1.3.89). Catalysed by 5'-nucleotidase: 127840975, 127843595, 127848211, 127868164; 5'-deoxynucleotidase: 127864535; 5'-nucleotidase: 127850985, 127851399, 127851715.
* Deoxyuridine <=> Uracil. Deoxyuridine + Orthophosphate <=> Uracil + 2-Deoxy-D-ribose 1-phosphate (R02484, EC 2.4.2.3, 2.4.2.4, 2.4.2.1). Catalysed by uridine phosphorylase: 127859416, 127860936; thymidine phosphorylase: 127850874; purine-nucleoside phosphorylase: 127882011.
* Cinnamoyl-CoA <=> trans-Cinnamate. ATP + trans-Cinnamate + CoA <=> AMP + Diphosphate + Cinnamoyl-CoA (R02255, EC 6.2.1.12). Catalysed by 4-coumarate--CoA ligase: 127868322, 127874556, 127875251, 127875253.
* (R)-Lactaldehyde <=> Methylglyoxal. (R)-Lactaldehyde + NAD+ <=> Methylglyoxal + NADH + H+ (R02527, EC 1.1.1.79). Catalysed by glyoxylate/hydroxypyruvate reductase: 127841429, 127841462, 127841571, 127848876, 127876951.
* (R)-S-Lactoylglutathione <=> Methylglyoxal. (R)-S-Lactoylglutathione <=> Glutathione + Methylglyoxal (R02530, EC 4.4.1.5). Catalysed by lactoylglutathione lyase: 127871861.
* Prostaglandin F2alpha <=> Prostaglandin E2. Prostaglandin F2alpha + NADP+ <=> Prostaglandin E2 + NADPH + H+ (R02581, EC 1.1.1.184, 1.1.1.189). Catalysed by carbonyl reductase 1: 127842014, 127842015, 127843653, 127844376, 127849219; carbonyl reductase 3: 127843652, 127844277.
* Prostaglandin E2 <=> Prostaglandin H2. Prostaglandin H2 <=> Prostaglandin E2 (R02265, EC 5.3.99.3). Catalysed by microsomal prostaglandin-E synthase 2: 127874338.
* N-Trimethyl-2-aminoethylphosphonate <=> CMP-N-trimethyl-2-aminoethylphosphonate. CTP + N-Trimethyl-2-aminoethylphosphonate <=> Diphosphate + CMP-N-trimethyl-2-aminoethylphosphonate (R02590, EC 2.7.7.15). Catalysed by choline-phosphate cytidylyltransferase: 127834588.
* CMP-N-trimethyl-2-aminoethylphosphonate <=> Diacylglyceryl-N-trimethyl-2-aminoethylphosphonate. CMP-N-trimethyl-2-aminoethylphosphonate + 1,2-Diacyl-sn-glycerol <=> CMP + Diacylglyceryl-N-trimethyl-2-aminoethylphosphonate (R04922, EC 2.7.8.2). Catalysed by choline/ethanolamine phosphotransferase: 127853820.
* beta-D-Fructose 2,6-bisphosphate <=> beta-D-Fructose 6-phosphate. beta-D-Fructose 2,6-bisphosphate + H2O <=> beta-D-Fructose 6-phosphate + Orthophosphate (R02731, EC 3.1.3.46). Catalysed by 6-phosphofructo-2-kinase / fructose-2,6-biphosphatase 3: 127877004.
* beta-D-Fructose 6-phosphate <=> alpha-D-Glucose 6-phosphate. alpha-D-Glucose 6-phosphate <=> beta-D-Fructose 6-phosphate (R02740, EC 5.3.1.9). Catalysed by glucose-6-phosphate isomerase: 127845154.
* 2-Deoxy-D-ribose 1-phosphate <=> 2-Deoxy-D-ribose 5-phosphate (R02749, EC 5.4.2.7). Catalysed by phosphoglucomutase / phosphopentomutase: 127877249, 127877771.
* 2-Deoxy-D-ribose 5-phosphate <=> D-Glyceraldehyde 3-phosphate. 2-Deoxy-D-ribose 5-phosphate <=> D-Glyceraldehyde 3-phosphate + Acetaldehyde (R01066, EC 4.1.2.4). Catalysed by deoxyribose-phosphate aldolase: 127851247.
* 2-Deoxy-D-ribose 5-phosphate <=> Deoxyribose. 2-Deoxy-D-ribose 5-phosphate + ADP <=> Deoxyribose + ATP (R02750, EC 2.7.1.15). Catalysed by ribokinase: 127874726.
* P1,P4-Bis(5'-xanthosyl) tetraphosphate <=> XTP. P1,P4-Bis(5'-xanthosyl) tetraphosphate + H2O <=> XTP + Xanthosine 5'-phosphate (R02805, EC 3.6.1.17). Catalysed by bis(5'-nucleosidyl)-tetraphosphatase: 127877637.
* XTP <=> Xanthosine 5'-phosphate. XTP + H2O <=> Xanthosine 5'-phosphate + Diphosphate (R02720, EC 3.6.1.66). Catalysed by XTP/dITP diphosphohydrolase: 127874495, 127874496, 127874497.
* 5-Hydroxyindoleacetaldehyde <=> Serotonin. Serotonin + H2O + Oxygen <=> 5-Hydroxyindoleacetaldehyde + Ammonia + Hydrogen peroxide (R02908, EC 1.4.3.4). Catalysed by monoamine oxidase: 127836326, 127868780, 127868781.
* Pantetheine <=> Pantetheine 4'-phosphate. ATP + Pantetheine <=> ADP + Pantetheine 4'-phosphate (R02971, EC 2.7.1.33). Catalysed by type II pantothenate kinase: 127874401.
* Pantetheine <=> Pantothenate. Pantetheine + H2O <=> Pantothenate + Cysteamine (R02973, EC 3.5.1.92). Catalysed by pantetheine hydrolase: 127833490, 127860185, 127860381, 127869323, 127876282.
* Leukotriene B4 <=> Leukotriene A4. Leukotriene A4 + H2O <=> Leukotriene B4 (R03057, EC 3.3.2.6). Catalysed by leukotriene-A4 hydrolase: 127844988.
* Leukotriene A4 <=> 5(S)-HPETE. 5(S)-HPETE <=> Leukotriene A4 + H2O (R03058, EC 1.13.11.34). Catalysed by arachidonate 5-lipoxygenase: 127832686, 127836363, 127838598, 127841037.
* 5(S)-HPETE <=> Arachidonate. Arachidonate + Oxygen <=> 5(S)-HPETE (R01595, EC 1.13.11.34). Catalysed by arachidonate 5-lipoxygenase: 127832686, 127836363, 127838598, 127841037.
* 5(S)-HPETE <=> 5(S)-HETE. 2 Glutathione + 5(S)-HPETE <=> Glutathione disulfide + 5(S)-HETE + H2O (R07034, EC 1.11.1.12). Catalysed by phospholipid-hydroperoxide glutathione peroxidase: 127855281.
* 4-Trimethylammoniobutanal <=> 4-Trimethylammoniobutanoate. 4-Trimethylammoniobutanal + NAD+ + H2O <=> 4-Trimethylammoniobutanoate + NADH + H+ (R03283, EC 1.2.1.3, 1.2.1.47). Catalysed by aldehyde dehydrogenase (NAD+): 127833728, 127845412, 127853030, 127853031, 127877051; aldehyde dehydrogenase family 9 member A1: 127877684; aldehyde dehydrogenase family 7 member A1: 127880145.
* Pseudouridine <=> Pseudouridine 5'-phosphate. ATP + Pseudouridine <=> ADP + Pseudouridine 5'-phosphate (R03315, EC 2.7.1.83). Catalysed by pseudouridylate synthase / pseudouridine kinase: 127858006.
* Protein lysine <=> Procollagen 5-hydroxy-L-lysine. Protein lysine + 2-Oxoglutarate + Oxygen <=> Procollagen 5-hydroxy-L-lysine + Succinate + CO2 (R03376, EC 1.14.11.4). Catalysed by lysyl hydroxylase/galactosyltransferase/glucosyltransferase: 127832507.
* Procollagen 5-hydroxy-L-lysine <=> 5-(D-Galactosyloxy)-L-lysine-procollagen. UDP-alpha-D-galactose + Procollagen 5-hydroxy-L-lysine <=> UDP + 5-(D-Galactosyloxy)-L-lysine-procollagen (R03380, EC 2.4.1.50). Catalysed by collagen beta-1,O-galactosyltransferase: 127838066; lysyl hydroxylase/galactosyltransferase/glucosyltransferase: 127832507.
* L-Hydroxylysine <=> 5-Phosphooxy-L-lysine. GTP + L-Hydroxylysine <=> GDP + 5-Phosphooxy-L-lysine (R03378, EC 2.7.1.81). Catalysed by hydroxylysine kinase: 127835599, 127840957, 127842743.
* 1D-myo-Inositol 3,4,5,6-tetrakisphosphate <=> 1D-myo-Inositol 1,3,4,5,6-pentakisphosphate. ATP + 1D-myo-Inositol 3,4,5,6-tetrakisphosphate <=> ADP + 1D-myo-Inositol 1,3,4,5,6-pentakisphosphate (R03479, EC 2.7.1.134). Catalysed by inositol-1,3,4-trisphosphate 5/6-kinase / inositol-tetrakisphosphate 1-kinase: 127873332, 127880886.
* Vitamin K1 epoxide <=> Phylloquinol. Gla protein + Vitamin K1 epoxide + H2O <=> Gla protein precursor + Phylloquinol + CO2 + Oxygen (R05144, EC 4.1.1.90). Catalysed by vitamin K-dependent gamma-carboxylase: 127866477.
* 2-Hydroxyglutarate <=> 2-Oxoglutarate. 2-Hydroxyglutarate + FAD <=> 2-Oxoglutarate + FADH2 (R03534, EC 1.1.99.2). Catalysed by 2-hydroxyglutarate dehydrogenase: 127872866.
* Carbamate <=> Carbamoyl phosphate. ATP + Carbamate <=> ADP + Carbamoyl phosphate (R01395, EC 6.3.5.5). Catalysed by carbamoyl-phosphate synthase / aspartate carbamoyltransferase / dihydroorotase: 127869210.
* L-Selenocysteine <=> L-Alanine + Hydrogen selenide. L-Selenocysteine + Reduced acceptor <=> Hydrogen selenide + L-Alanine + Acceptor (R03599, EC 4.4.1.16). Catalysed by selenocysteine lyase: 127862644.
* Hydrogen selenide <=> Selenophosphoric acid. ATP + Hydrogen selenide + H2O <=> AMP + Selenophosphoric acid + Orthophosphate (R03595, EC 2.7.9.3). Catalysed by selenide, water dikinase: 127881655.
* Selenophosphoric acid <=> L-Selenocysteinyl-tRNA(Sec). O-Phosphoseryl-tRNA(Sec) + Selenophosphoric acid + H2O <=> L-Selenocysteinyl-tRNA(Sec) + 2 Orthophosphate (R08224, EC 2.9.1.2). Catalysed by O-phospho-L-seryl-tRNASec:L-selenocysteinyl-tRNA synthase: 127858424.
* Linoleate <=> Phosphatidylcholine. Phosphatidylcholine + H2O <=> 1-Acyl-sn-glycero-3-phosphocholine + Linoleate (R07064, EC 3.1.1.4). Catalysed by secretory phospholipase A2: 127848123, 127848419, 127850571, 127850572, 127851513, 127851514, 127866305, 127866317; cytosolic phospholipase A2: 127839039, 127868288, 127868289, 127868291; calcium-independent phospholipase A2: 127865764, 127865806; HRAS-like suppressor 3: 127867741, 127869866.
* Glutaminyl-tRNA <=> L-Glutamine. ATP + L-Glutamine + tRNA(Gln) <=> AMP + Diphosphate + Glutaminyl-tRNA (R03652, EC 6.1.1.18). Catalysed by glutaminyl-tRNA synthetase: 127831904, 127881927.
* 5,6-Dihydroxyindole <=> Indole-5,6-quinone. 2 5,6-Dihydroxyindole + Oxygen <=> 2 Indole-5,6-quinone + 2 H2O (R04884, EC 1.14.18.1). Catalysed by tyrosinase: 127845285.
* 2-Dehydro-3-deoxy-L-fuconate <=> L-Fuconate. L-Fuconate <=> 2-Dehydro-3-deoxy-L-fuconate + H2O (R03688, EC 4.2.1.68). Catalysed by L-fuconate dehydratase: 127874205.
* Aminoacetone <=> Methylglyoxal. Aminoacetone + H2O + Oxygen <=> Methylglyoxal + Ammonia + Hydrogen peroxide (R02529, EC 1.4.3.21, 1.4.3.4). Catalysed by monoamine oxidase: 127836326, 127868780, 127868781; primary-amine oxidase: 127836854, 127869039.
* Linoleoyl-CoA <=> gamma-Linolenoyl-CoA. Linoleoyl-CoA + 2 Ferrocytochrome b5 + Oxygen + 2 H+ <=> gamma-Linolenoyl-CoA + 2 Ferricytochrome b5 + 2 H2O (R03814, EC 1.14.19.3). Catalysed by acyl-CoA 6-desaturase (Delta-6 desaturase): 127845194, 127846985, 127849143, 127865988.
* Tryparedoxin <=> Tryparedoxin disulfide. 2'-Deoxyribonucleoside diphosphate + Tryparedoxin disulfide + H2O <=> Ribonucleoside diphosphate + Tryparedoxin (R08363, EC 1.17.4.1). Catalysed by ribonucleoside-diphosphate reductase subunit M1: 127879234; ribonucleoside-diphosphate reductase subunit M2: 127861616.
* Protein lysine <=> Protein N6-methyl-L-lysine. Protein lysine + S-Adenosyl-L-methionine <=> Protein N6-methyl-L-lysine + S-Adenosyl-L-homocysteine (R03875, EC 2.1.1.354, 2.1.1.355, 2.1.1.356, 2.1.1.357, 2.1.1.361, 2.1.1.367, 2.1.1.60). Catalysed by [histone H3]-lysine9 N-methyltransferase (ecotropic virus integration site 1 protein): 127842887; [histone H3]-lysine9 N-trimethyltransferase SUV39H: 127877410; [histone H3]-lysine36 N-dimethyltransferase NSD2: 127841333; [histone H3]-lysine4/36 N-trimethyltransferase SMYD: 127858320, 127858630; [histone H4]-lysine20 N-methyltransferase SETD8: 127870116; [histone H3]-lysine27 N-trimethyltransferase EZH2: 127877252; calmodulin-lysine N-methyltransferase: 127871375; [histone H3]-lysine4 N-trimethyltransferase PRDM7/9: 127832428, 127842545, 127847563, 127862362.
* Protein N6-methyl-L-lysine <=> Protein N6,N6-dimethyl-L-lysine. S-Adenosyl-L-methionine + Protein N6-methyl-L-lysine <=> S-Adenosyl-L-homocysteine + Protein N6,N6-dimethyl-L-lysine (R04866, EC 2.1.1.354, 2.1.1.355, 2.1.1.356, 2.1.1.357, 2.1.1.362, 2.1.1.60). Catalysed by [histone H3]-lysine9 N-trimethyltransferase SUV39H: 127877410; [histone H3]-lysine36 N-dimethyltransferase NSD2: 127841333; [histone H3]-lysine4/36 N-trimethyltransferase SMYD: 127858320, 127858630; [histone H4]-N-methyl-L-lysine20 N-methyltransferase: 127847528; [histone H3]-lysine27 N-trimethyltransferase EZH2: 127877252; calmodulin-lysine N-methyltransferase: 127871375; [histone H3]-lysine4 N-trimethyltransferase PRDM7/9: 127832428, 127842545, 127847563, 127862362.
* Protein N6,N6-dimethyl-L-lysine <=> Protein N6,N6,N6-trimethyl-L-lysine. S-Adenosyl-L-methionine + Protein N6,N6-dimethyl-L-lysine <=> S-Adenosyl-L-homocysteine + Protein N6,N6,N6-trimethyl-L-lysine (R04867, EC 2.1.1.354, 2.1.1.355, 2.1.1.356, 2.1.1.60). Catalysed by [histone H3]-lysine9 N-trimethyltransferase SUV39H: 127877410; [histone H3]-lysine36 N-dimethyltransferase NSD2: 127841333; [histone H3]-lysine4/36 N-trimethyltransferase SMYD: 127858320, 127858630; [histone H3]-lysine27 N-trimethyltransferase EZH2: 127877252; calmodulin-lysine N-methyltransferase: 127871375; [histone H3]-lysine4 N-trimethyltransferase PRDM7/9: 127832428, 127842545, 127847563, 127862362.
* Glutaminyl-tRNA <=> L-Glutamyl-tRNA(Gln). Glutaminyl-tRNA + L-Glutamate + Orthophosphate + ADP <=> L-Glutamyl-tRNA(Gln) + L-Glutamine + ATP + H2O (R03905, EC 6.3.5.7). Catalysed by aspartyl-tRNA(Asn)/glutamyl-tRNA(Gln) amidotransferase subunit A: 127848499; aspartyl-tRNA(Asn)/glutamyl-tRNA(Gln) amidotransferase subunit B: 127880907.
* 3-Hydroxyisovaleryl-CoA <=> 3-Methylcrotonyl-CoA. 3-Hydroxyisovaleryl-CoA <=> 3-Methylcrotonyl-CoA + H2O (R04137, EC 4.2.1.17). Catalysed by enoyl-CoA hydratase: 127863744, 127864102; enoyl-CoA hydratase / 3-hydroxyacyl-CoA dehydrogenase / 3,2-trans-enoyl-CoA isomerase: 127839426; enoyl-CoA hydratase / long-chain 3-hydroxyacyl-CoA dehydrogenase: 127861852, 127862733.
* 2-Acyl-1-alkyl-sn-glycero-3-phosphate <=> 1-Alkyl-2-acylglycerol. 2-Acyl-1-alkyl-sn-glycero-3-phosphate + H2O <=> 1-Alkyl-2-acylglycerol + Orthophosphate (R04162, EC 3.1.3.4). Catalysed by phospholipid phosphatase: 127847972, 127872254, 127873110, 127874302, 127874318, 127874319, 127874320, 127874324, 127874325, 127874361, 127874878, 127877884.
* Globoside <=> alpha-D-Galactosyl-(1->4)-beta-D-galactosyl-(1->4)-beta-D-glucosyl-(1<->1)-ceramide. alpha-D-Galactosyl-(1->4)-beta-D-galactosyl-(1->4)-beta-D-glucosyl-(1<->1)-ceramide + N-Acetyl-D-galactosamine <=> Globoside + H2O (R04184, EC 3.2.1.52). Catalysed by hexosaminidase: 127850376, 127858698, 127869325, 127877112.
* alpha-D-Galactosyl-(1->4)-beta-D-galactosyl-(1->4)-beta-D-glucosyl-(1<->1)-ceramide <=> Lactosylceramide. alpha-D-Galactosyl-(1->4)-beta-D-galactosyl-(1->4)-beta-D-glucosyl-(1<->1)-ceramide + H2O <=> D-Galactose + Lactosylceramide (R03618, EC 3.2.1.22). Catalysed by alpha-galactosidase: 127875912, 127876436.
* (2S,3S)-3-Hydroxy-2-methylbutanoyl-CoA <=> 2-Methylacetoacetyl-CoA. (2S,3S)-3-Hydroxy-2-methylbutanoyl-CoA + NAD+ <=> 2-Methylacetoacetyl-CoA + NADH + H+ (R04203, EC 1.1.1.178, 1.1.1.35). Catalysed by 3-hydroxyacyl-CoA dehydrogenase: 127868785; enoyl-CoA hydratase / 3-hydroxyacyl-CoA dehydrogenase / 3,2-trans-enoyl-CoA isomerase: 127839426; 3-hydroxyacyl-CoA dehydrogenase / 3-hydroxy-2-methylbutyryl-CoA dehydrogenase: 127869198.
* (2S,3S)-3-Hydroxy-2-methylbutanoyl-CoA <=> 2-Methylbut-2-enoyl-CoA. (2S,3S)-3-Hydroxy-2-methylbutanoyl-CoA <=> 2-Methylbut-2-enoyl-CoA + H2O (R04204, EC 4.2.1.17). Catalysed by enoyl-CoA hydratase: 127863744, 127864102; enoyl-CoA hydratase / 3-hydroxyacyl-CoA dehydrogenase / 3,2-trans-enoyl-CoA isomerase: 127839426; enoyl-CoA hydratase / long-chain 3-hydroxyacyl-CoA dehydrogenase: 127861852, 127862733.
* 2-Methylbut-2-enoyl-CoA <=> (S)-2-Methylbutanoyl-CoA. (S)-2-Methylbutanoyl-CoA + Acceptor <=> 2-Methylbut-2-enoyl-CoA + Reduced acceptor (R03172, EC 1.3.8.1, 1.3.8.5, 1.3.8.7). Catalysed by butyryl-CoA dehydrogenase: 127868345; acyl-CoA dehydrogenase: 127845010; short-chain 2-methylacyl-CoA dehydrogenase: 127842325.
* 2-Aminoethylphosphonate <=> CMP-2-aminoethylphosphonate. CTP + 2-Aminoethylphosphonate <=> Diphosphate + CMP-2-aminoethylphosphonate (R04247, EC 2.7.7.14). Catalysed by ethanolamine-phosphate cytidylyltransferase: 127866329.
